Cell Envelope Biosynthesis in an organism or community that the file does not name
Subsystem of IFFL_catalytic_stage2 (tkn-tub/bioelectrodynamics), a genome-scale metabolic model of an organism or community that the file does not name. It holds 3 reactions.
The model file names no subsystems; reactions are grouped by the subsystem or pathway that their identifiers have in BiGG, VMH, KEGG or MetaCyc, so a group may be only a fragment of its pathway.

- D-Fructose 6-Phosphate + L-Glutamine → D-Glucosamine-6-Phosphate + L-Glutamate in the cytosol. Glutamine-Fructose-6-Phosphate Transaminase (EC 2.6.1.16), no gene assigned.
- Water + 1D-Myo-Inositol 1-Phosphate → Myo-Inositol + Orthophosphate in the cytosol. Myo-Inositol 1-Phosphatase (EC 3.1.3.25), no gene assigned.
- Water + 2 Nicotinamide Adenine Dinucleotide + Uridine-5'-Diphosphate-Glucose → 3 Proton + 2 Nicotinamide Adenine Dinucleotide - Reduced + Uridine-5'-Diphosphate-Glucuronate in the cytosol. UDPglucose 6-Dehydrogenase (EC 1.1.1.22), no gene assigned.